382_genome (pavan-kumar-s/community_modelling): glucosinolate biosynthesis from dihomomethionine
Organism: an organism or community that the file does not name
7 reactions and 4 genes.

- H2O + L-Cysteine → H+ + Pyruvate + NH3 + H2S in the cytosol. L-Cysteine hydrogen-sulfide-lyase (deaminating; pyruvate-forming) (EC 4.4.1.13, 4.4.1.6, 4.4.1.8), encoded by NODE_1_1687037_1688221 or NODE_1_193920_195086 or NODE_1_2706563_2707720 or NODE_1_1459050_1457899.
- H2O + L-Cystine ⇌ Pyruvate + NH3 + Thiocysteine in the cytosol. L-Cystine L-Cysteine-lyase (deaminating) (EC 4.4.1.13, 4.4.1.6, 4.4.1.8), encoded by NODE_1_1687037_1688221 or NODE_1_193920_195086 or NODE_1_2706563_2707720 or NODE_1_1459050_1457899.
- H2O + Cystathionine → Pyruvate + NH3 + Homocysteine in the cytosol. Cystathionine L-homocysteine-lyase (deaminating) (EC 4.4.1.13, 4.4.1.6, 4.4.1.8), encoded by NODE_1_1687037_1688221 or NODE_1_193920_195086 or NODE_1_2706563_2707720 or NODE_1_1459050_1457899.
- H2O + Selenocystathionine → Pyruvate + NH3 + Selenohomocysteine in the cytosol. Selenocystathionine L-homocysteine-lyase (deaminating) (EC 4.4.1.13, 4.4.1.6, 4.4.1.8), encoded by NODE_1_1687037_1688221 or NODE_1_193920_195086 or NODE_1_2706563_2707720 or NODE_1_1459050_1457899.
- H2O + H+ + S-Alkyl-L-cysteine → Pyruvate + NH3 + Alkyl thiol in the cytosol. S-Alkyl-L-cysteine alkylthiol-lyase (deaminating) (EC 4.4.1.13, 4.4.1.6, 4.4.1.8), encoded by NODE_1_1687037_1688221 or NODE_1_193920_195086 or NODE_1_2706563_2707720 or NODE_1_1459050_1457899.
- H2O + H+ + S-Aryl-L-cysteine → Pyruvate + NH3 + RSH in the cytosol. RS-CH2-CH(NH3+)COO- thiol-lyase (deaminating) (EC 4.4.1.13, 4.4.1.6, 4.4.1.8), encoded by NODE_1_1687037_1688221 or NODE_1_193920_195086 or NODE_1_2706563_2707720 or NODE_1_1459050_1457899.
- H2O + (2R)-2-azaniumyl-4-{[(2R)-2-azaniumyl-2-carboxylatoethyl]sulfanyl}butanoate → Pyruvate + NH3 + Homocysteine in the cytosol. L-cystathionine L-homocysteine-lyase (deaminating; pyruvate-forming) (EC 4.4.1.13, 4.4.1.6, 4.4.1.8), encoded by NODE_1_1687037_1688221 or NODE_1_193920_195086 or NODE_1_2706563_2707720 or NODE_1_1459050_1457899.